One subsystem of AGORA2 Bacillus thuringiensis serovar andalousiensis BGSC 4AW1, a genome-scale metabolic model of Bacillus thuringiensis serovar andalousiensis BGSC 4AW1, version 2.01: 5 reactions and 4 genes.

- 4-Hydroxymethylsalicylate + 2 H+ + NADH + O2 → 4-Hydroxymethylcatechol + CO2 + H2O + NAD+ in the cytosol. salicylate,NADH:oxygen oxidoreductase (EC 1.14.13.1), encoded by BTHUR0009_RS09945.
- 2 H+ + m-Cresotic acid + NADH + O2 → 4-Methylcatechol + CO2 + H2O + NAD+ in the cytosol. salicylate,NADH:oxygen oxidoreductase (EC 1.14.13.1), encoded by BTHUR0009_RS09945.
- 2-Methylnaphthalene + Fumarate → Naphthyl-2-methyl-succinic acid in the cytosol. Spore photoproduct lyase (EC 4.1.99.-), encoded by BTHUR0009_RS20310.
- Naphthyl-2-methyl-succinic acid + Succinyl-CoA ⇌ Naphthyl-2-methyl-succinyl-CoA + Succinate in the cytosol. Acetyl-CoA:acetoacetyl-CoA transferase, alpha subunit (EC 2.8.3.8) (EC 2.8.3.-), encoded by BTHUR0009_RS10750 and BTHUR0009_RS10755.
- 3-Methylsalicylate + 2 H+ + NADH + O2 → 3-Methylcatechol + CO2 + H2O + NAD+ in the cytosol. salicylate,NADH:oxygen oxidoreductase (EC 1.14.13.1), encoded by BTHUR0009_RS09945.

Subsystem: Naphthalene degradation